SRR9274778.asm1 (Gibbons-Lab/2021_microbiome_course_data): Xenobiotic tolerance
Organism: an organism or community that the file does not name
11 reactions and 4 genes.
The model file names no subsystems; reactions are grouped by the subsystem or pathway that their identifiers have in BiGG, VMH, KEGG or MetaCyc, so a group may be only a fragment of its pathway.

reaction | equation | compartment | EC | gene rule | PMID
TNT nitroreductase 4 Hydroxylamino 2 6 dinitrotoluene | H+ + 2 NADPH + 2 4 6 Trinitrotoluene → 4 Hydroxylamino 2 6 dinitrotoluene + H2O + 2 NADP+ | cytosol | - | k141_131_283 | -
2 4 6 dinitrotoluene meisenheimer dihydrideTNT derived hydroxylamines condensation | 4 Hydroxylamino 2 6 dinitrotoluene + 2 4 6 trinitrotoluene Meisenheimer dihydride complex → N N bis 3 5 dinitrotolyl amine + H2O + Nitrite | cytosol | - | none (spontaneous) | -
N N bis 3 5 dinitrotolyl  amine extrusion pump | N N bis 3 5 dinitrotolyl amine [cytosol] + H+ [periplasm] → N N bis 3 5 dinitrotolyl amine [extracellular space] + H+ [cytosol] | several | - | k141_133_12 and k141_171_15 and k141_79_52 | -
TNT nitroreductase 4 Hydroxylamino 2 6 dinitrotoluene | H+ + 2 NADH + 2 4 6 Trinitrotoluene → 4 Hydroxylamino 2 6 dinitrotoluene + H2O + 2 NAD+ | cytosol | - | k141_131_283 | -
TNT nitroreductase 2 Hydroxylamino 4 6 dinitrotoluene | H+ + 2 NADPH + 2 4 6 Trinitrotoluene → 2 Hydroxylamino 4 6 dinitrotoluene + H2O + 2 NADP+ | cytosol | - | k141_131_283 | -
2 4 6 dinitrotoluene meisenheimer dihydrideTNT derived hydroxylamines condensation | 2 Hydroxylamino 4 6 dinitrotoluene + 2 4 6 trinitrotoluene Meisenheimer dihydride complex → N 2 methyl 3 5 dinitrophenyl 4 methyl 3 5 dinitroaniline + H2O + Nitrite | cytosol | - | none (spontaneous) | -
N  2 methyl 3 5 dinitrophenyl  4 methyl 3 5 dinitroaniline extrusion pump | N 2 methyl 3 5 dinitrophenyl 4 methyl 3 5 dinitroaniline [cytosol] + H+ [periplasm] → N 2 methyl 3 5 dinitrophenyl 4 methyl 3 5 dinitroaniline [extracellular space] + H+ [cytosol] | several | - | k141_133_12 and k141_171_15 and k141_79_52 | -
TNT nitroreductase 2 Hydroxylamino 4 6 dinitrotoluene | H+ + 2 NADH + 2 4 6 Trinitrotoluene → 2 Hydroxylamino 4 6 dinitrotoluene + H2O + 2 NAD+ | cytosol | - | k141_131_283 | -
TNT nitroreductase Meisenheimer monohydride complex forming | H+ + NADPH + 2 2 4 6 Trinitrotoluene → NADP+ + 2 2 4 6 Trinitrotoluene Meisenheimer monohydride complex | cytosol | - | - | -
TNT nitroreductase Meisenheimer dihydride complex forming | H+ + NADPH + 2 2 4 6 Trinitrotoluene Meisenheimer monohydride complex → NADP+ + 2 2 4 6 trinitrotoluene Meisenheimer dihydride complex | cytosol | - | - | -
2 4 6 trinitrotoluene extrusion pump | H+ [periplasm] + 2 4 6 Trinitrotoluene [cytosol] → H+ [cytosol] + 2 4 6 Trinitrotoluene [extracellular space] | several | - | k141_133_12 and k141_171_15 and k141_79_52 | -

Genes: k141_133_12, k141_171_15, k141_79_52, k141_131_283